Valine, leucine and isoleucine degradation in an organism or community that the file does not name
Subsystem of SRR9205875.asm1 (Gibbons-Lab/2021_microbiome_course_data), a genome-scale metabolic model of an organism or community that the file does not name. It holds 6 reactions and 4 genes.
The model file names no subsystems; reactions are grouped by the subsystem or pathway that their identifiers have in BiGG, VMH, KEGG or MetaCyc, so a group may be only a fragment of its pathway.

1. 2 Methylprop 2 enoyl CoA  2 Methylbut 2 enoyl CoA (ECOAH9ir), EC 4.2.1.17
   Trans-2-Methylbut-2-enoyl-CoA + H2O => (S)-3-Hydroxy-2-methylbutyryl-CoA  (cytosol)
   Genes: k141_404_104

2. 3 hydroxyacyl CoA dehydrogenase  2 Methylacetoacetyl CoA (HACD9), EC 1.1.1.178, 1.1.1.35
   (S)-3-Hydroxy-2-methylbutyryl-CoA + NAD+ <=> 2-Methyl-3-acetoacetyl-CoA + H+ + NADH  (cytosol)
   Genes: k141_1279_2

3. 2-Methylacetyl-CoA thiolase (MACCOAT), EC 2.3.1.16, 2.3.1.9
   2-Methyl-3-acetoacetyl-CoA + CoA => Acetyl-CoA + Propanoyl-CoA  (cytosol)

4. 2-oxoisovalerate dehydrogenase (acylating; 4-methyl-2-oxopentaoate) (OIVD1r), EC 1.2.1.25
   4-Methyl-2-oxopentanoate + CoA + NAD+ <=> CO2 + Isovaleryl-CoA + NADH  (cytosol)
   Genes: k141_1325_6 or k141_367_22

5. 2-oxoisovalerate dehydrogenase (acylating; 3-methyl-2-oxobutanoate) (OIVD2), EC 1.2.1.25
   3-Methyl-2-oxobutanoate + CoA + NAD+ => CO2 + Isobutyryl-CoA + NADH  (cytosol)
   Genes: k141_1325_6 or k141_367_22

6. 2-oxoisovalerate dehydrogenase (acylating; 3-methyl-2-oxopentanoate) (OIVD3), EC 1.2.1.25
   (S)-3-Methyl-2-oxopentanoate + CoA + NAD+ => 2-Methylbutanoyl-CoA + CO2 + NADH  (cytosol)
   Genes: k141_1325_6 or k141_367_22

Genes: k141_404_104, k141_1279_2, k141_1325_6, k141_367_22